One subsystem of 1285191.0 (lanl/friendlyNets), a genome-scale metabolic model of Desulfolucanica intricata: 24 reactions and 11 genes.
The model file names no subsystems; reactions are grouped by the subsystem or pathway that their identifiers have in BiGG, VMH, KEGG or MetaCyc, so a group may be only a fragment of its pathway.

reaction | equation | compartment | EC | gene rule | PMID
(3R)-3-Hydroxybutanoyl-[acyl-carrier-protein] hydro-lyase | (R)-3-Hydroxyoctanoyl-[acyl-carrier protein] <-> (2E)-Octenoyl-[acp] + H2O | cytosol | 2.3.1.85, 2.3.1.86, 4.2.1.58 | WP_066633873.1 | -
(3R)-3-Hydroxybutanoyl-[acyl-carrier-protein] hydro-lyase | (R)-3-Hydroxybutanoyl-[acyl-carrier protein] <-> But-2-enoyl-[acyl-carrier protein] + H2O | cytosol | 4.2.1.58 | WP_066633873.1 | -
(3R)-3-Hydroxypalmitoyl-[acyl-carrier-protein] hydro-lyase | HMA <-> (2E)-Tetradecenoyl-[acp] + H2O | cytosol | 2.3.1.85, 2.3.1.86, 4.2.1.59 | WP_066633873.1 | -
(3R)-3-Hydroxypalmitoyl-[acyl-carrier-protein]:NADP+ oxidoreductase | R-3-hydroxypalmitoyl-acyl-carrierprotein- + NADP <-> 3-oxohexadecanoyl-acp + NADPH | cytosol | 1.1.1.100, 2.3.1.85, 2.3.1.86 | WP_066639346.1 | -
(3R)-3-Hydroxydodecanoyl-[acyl-carrier-protein]:NADP+ oxidoreductase | D-3-Hydroxydodecanoyl-[acp] + NADP <-> NADPH + 3-oxododecanoyl-acp | cytosol | 1.1.1.100, 2.3.1.85, 2.3.1.86 | WP_066639346.1 | -
(3R)-3-Hydroxydecanoyl-[acyl-carrier-protein]:NADP+ oxidoreductase | (R)-3-Hydroxydecanoyl-[acyl-carrier protein] + NADP <-> 3-oxodecanoyl-acp + NADPH + H+ | cytosol | 1.1.1.100, 2.3.1.85, 2.3.1.86 | WP_066639346.1 | -
(3R)-3-Hydroxyhexanoyl-[acyl-carrier-protein]:NADP+ oxidoreductase | D-3-Hydroxyhexanoyl-[acp] + NADP <-> NADPH + 3-Oxohexanoyl-[acp] | cytosol | 1.1.1.100, 2.3.1.85, 2.3.1.86 | WP_066639346.1 | -
(3R)-3-Hydroxybutanoyl-[acyl-carrier-protein] hydro-lyase | D-3-Hydroxyhexanoyl-[acp] <-> (2E)-Hexenoyl-[acp] + H2O | cytosol | 2.3.1.85, 2.3.1.86, 4.2.1.58 | WP_066633873.1 | -
(3R)-3-Hydroxybutanoyl-[acyl-carrier protein]:NADP+ oxidoreductase | NADP + (R)-3-Hydroxybutanoyl-[acyl-carrier protein] <-> NADPH + Acetoacetyl-ACP | cytosol | 1.1.1.100, 2.3.1.85, 2.3.1.86 | WP_066639346.1 | -
Palmitate:CoA ligase (AMP-forming) | Palmitate + ATP + CoA -> Palmitoyl-CoA + PPi + AMP + H+ | cytosol | 6.2.1.3 | WP_066637691.1 | -
(3R)-3-Hydroxytetradecanoyl-[acyl-carrier-protein]:NADP+ oxidoreductase | NADP + HMA <-> NADPH + 3-oxotetradecanoyl-acp | cytosol | 1.1.1.100, 2.3.1.85, 2.3.1.86 | WP_066639346.1 | -
(3R)-3-Hydroxybutanoyl-[acyl-carrier-protein] hydro-lyase | D-3-Hydroxydodecanoyl-[acp] <-> (2E)-Dodecenoyl-[acp] + H2O | cytosol | 2.3.1.85, 2.3.1.86, 4.2.1.58 | WP_066633873.1 | -
Acetyl-CoA:carbon-dioxide ligase (ADP-forming) | ATP + Acetyl-CoA + H2CO3 -> ADP + Phosphate + H+ + Malonyl-CoA | cytosol | 6.4.1.2 | WP_066639876.1 or WP_066637042.1 or WP_066637044.1 or WP_066639876.1 | -
Malonyl-CoA:[acyl-carrier-protein] S-malonyltransferase | H+ + Malonyl-CoA + ACP <-> CoA + Malonyl-acyl-carrierprotein- | cytosol | 2.3.1.39, 2.3.1.85, 2.3.1.86 | WP_066639343.1 or WP_066639349.1 | -
butyryl-[acyl-carrier protein]:malonyl-[acyl-carrier-protein] C-acyltransferase (decarboxylating) | Butyryl-ACP + Malonyl-acyl-carrierprotein- -> 3-Oxohexanoyl-[acp] + CO2 + ACP | cytosol | 2.3.1.179, 2.3.1.180, 2.3.1.41 | WP_066639351.1 | -
acetyl-CoA:[acyl-carrier-protein] S-acetyltransferase | Acetyl-CoA + ACP <-> CoA + Acetyl-ACP | cytosol | 2.3.1.179, 2.3.1.180, 2.3.1.38 | WP_066639349.1 | -
Acyl-[acyl-carrier-protein]:malonyl-[acyl-carrier-protein] C-acyltransferase (decarboxylating) | Acetyl-ACP + Malonyl-acyl-carrierprotein- -> CO2 + Acetoacetyl-ACP + ACP | cytosol | 2.3.1.179, 2.3.1.180, 2.3.1.41 | WP_066639351.1 | -
hexanoyl-[acyl-carrier protein]:malonyl-[acyl-carrier-protein] C-acyltransferase (decarboxylating) | Hexanoyl-ACP + H+ + Malonyl-acyl-carrierprotein- -> 3-oxooctanoyl-acp + CO2 + ACP | cytosol | 2.3.1.179, 2.3.1.180, 2.3.1.41 | WP_066639351.1 | -
(3R)-3-Hydroxyoctanoyl-[acyl-carrier-protein]:NADP+ oxidoreductase | NADP + (R)-3-Hydroxyoctanoyl-[acyl-carrier protein] <-> NADPH + H+ + 3-oxooctanoyl-acp | cytosol | 1.1.1.100, 2.3.1.85, 2.3.1.86 | WP_066639346.1 | -
FabH | Acetyl-CoA + Malonyl-acyl-carrierprotein- -> Acetoacetyl-ACP + CoA + CO2 | cytosol | 2.3.1.180 | WP_066639341.1 or WP_066636299.1 | -
Decanoyl-[acyl-carrier protein]:malonyl-[acyl-carrier-protein] C-acyltransferase (decarboxylating) | Decanoyl-ACP + Malonyl-acyl-carrierprotein- -> 3-oxododecanoyl-acp + CO2 + ACP | cytosol | 2.3.1.179, 2.3.1.180, 2.3.1.41 | WP_066639351.1 | -
dodecanoyl-[acyl-carrier-protein]:malonyl-[acyl-carrier-protein] C-acyltransferase (decarboxylating) | Dodecanoyl-ACP + Malonyl-acyl-carrierprotein- -> 3-oxotetradecanoyl-acp + CO2 + ACP | cytosol | 2.3.1.179, 2.3.1.180, 2.3.1.41 | WP_066639351.1 | -
Tetradecanoyl-[acyl-carrier protein]:malonyl-[acyl-carrier-protein] C-acyltransferase (decarboxylating) | Myristoyl-ACP + Malonyl-acyl-carrierprotein- -> CO2 + 3-oxohexadecanoyl-acp + ACP | cytosol | 2.3.1.179, 2.3.1.180, 2.3.1.41 | WP_066639351.1 | -
Octanoyl-[acyl-carrier protein]:malonyl-[acyl-carrier-protein] C-acyltransferase (decarboxylating) | Octanoyl-ACP + Malonyl-acyl-carrierprotein- -> CO2 + 3-oxodecanoyl-acp + ACP | cytosol | 2.3.1.179, 2.3.1.180, 2.3.1.41 | WP_066639351.1 | -

Genes: WP_066633873.1, WP_066639351.1, WP_066639341.1, WP_066636299.1, WP_066639346.1, WP_066639343.1, WP_066639349.1, WP_066637691.1, WP_066639876.1, WP_066637042.1, WP_066637044.1

Subsystem: Fatty acid biosynthesis